One subsystem of 1496.3082.PATRIC.KEGGprot.bhi (csbl/cdifficile_diet_interactions), a genome-scale metabolic model of an organism or community that the file does not name: 10 reactions and 5 genes.
The model file names no subsystems; reactions are grouped by the subsystem or pathway that their identifiers have in BiGG, VMH, KEGG or MetaCyc, so a group may be only a fragment of its pathway.
Identifiers like rhj:HZY79_12550 are KEGG genes, often of other species, which seem to stand in for this genome's matching genes.

- 4-(Phosphonooxy)-threonine + NAD <-> 2-Amino-3-oxo-4-phosphonooxybutyrate + NADH + H+ in the cytosol. NAD-dependent threonine 4-phosphate dehydrogenase (EC 1.1.1.262), encoded by rhj:HZY79_12550.
- H+ + 2-Amino-3-oxo-4-phosphonooxybutyrate -> 3-Amino-2-oxopropyl phosphate + CO2 in the cytosol. rxn05116, encoded by rhj:HZY79_12550.
- Pyridoxol + O2 -> Pyridoxal + H2O2 in the cytosol. Pyridoxine:oxygen oxidoreductase (deaminating) (EC 1.1.3.12, 1.4.3.5), encoded by metz:METMT2_0748.
- ATP + Pyridoxal <-> ADP + Pyridoxal phosphate + H+ in the cytosol. Rxnbwi-11.D (EC 2.7.1.35), encoded by cdf:CD630_13530.
- PM + H2O + O2 -> NH3 + H2O2 + Pyridoxal in the cytosol. Pyridoxamine:oxygen oxidoreductase (deaminating) (EC 1.4.3.5), encoded by metz:METMT2_0748.
- ATP + Pyridoxol <-> ADP + H+ + Pyridoxine phosphate in the cytosol. 2.7.1.35 (Plastidal) (EC 2.7.1.-), encoded by cdf:CD630_13530.
- Pyridoxine phosphate + O2 -> Pyridoxal phosphate + H2O2 in the cytosol. 1.4.3.5 (Plastidal), encoded by metz:METMT2_0748.
- ATP + PM <-> ADP + H+ + Pyridoxamine phosphate in the cytosol. 2.7.1.35 (Plastidal), encoded by cdf:CD630_13530.
- Pyridoxamine phosphate + H2O + O2 -> NH3 + Pyridoxal phosphate + H2O2 in the cytosol. 1.4.3.5 (Plastidal), encoded by metz:METMT2_0748.
- H2O + 4-(Phosphonooxy)-threonine -> 4-Hydroxy-L-threonine + Phosphate in the cytosol. O-Phospho-4-hydroxy-L-threonine phospho-lyase (adding water) (EC 4.2.3.1), encoded by cdc:CD196_1982 or bcg:BCG9842_B3356.

Subsystem: Vitamin B6 metabolism